Gut microbiome atlas model msp_0078: C5-Branched dibasic acid metabolism
Organism: Prevotella sp. CAG:732 (metagenomic species pangenome msp_0078)
3 reactions.
The model file names no subsystems; reactions are grouped by the subsystem or pathway that their identifiers have in BiGG, VMH, KEGG or MetaCyc, so a group may be only a fragment of its pathway.

reaction | equation | compartment | EC | gene rule | PMID
L-threo-3-Methylaspartate carboxy-aminomethylmutase | L-threo-3-Methylaspartate <=> L-Glutamate | cytosol | 5.4.99.1 | - | -
Itaconate:CoA ligase (ADP-forming) | ATP + CoA + Itaconate <=> ADP + Phosphate + Itaconyl-CoA | cytosol | 6.2.1.5 | - | -
Succinyl-CoA:citramalate CoA-transferase | Succinyl-CoA + Itaconate <=> Succinate + Itaconyl-CoA | cytosol | 2.8.3.7 | - | -